Pathway: Biosynthesis of secondary metabolites - Bacillus sp. LM 4-2 (part 2 of 3)
KEGG pathway balm01110
Organism: Bacillus sp. LM 4-2 (Prokaryotes > Bacteria > Bacilli > Bacillus)
Genes are placed on KEGG's reference pathway by orthology. The organism may not use every step.

Lysine biosynthesis, DAP aminotransferase pathway, aspartate => lysine (module M00527, partly present)
3. L-Aspartate 4-semialdehyde <=> (2S,4S)-4-Hydroxy-2,3,4,5-tetrahydrodipicolinate. L-Aspartate 4-semialdehyde + Pyruvate <=> (2S,4S)-4-Hydroxy-2,3,4,5-tetrahydrodipicolinate + H2O (R10147, EC 4.3.3.7). Catalysed by 4-hydroxy-tetrahydrodipicolinate synthase: BsLM_1775.
4. (2S,4S)-4-Hydroxy-2,3,4,5-tetrahydrodipicolinate <=> 2,3,4,5-Tetrahydrodipicolinate. 2,3,4,5-Tetrahydrodipicolinate + NAD+ + H2O <=> (2S,4S)-4-Hydroxy-2,3,4,5-tetrahydrodipicolinate + NADH + H+ (R04198, EC 1.17.1.8). Catalysed by 4-hydroxy-tetrahydrodipicolinate reductase: BsLM_2192. Alternatively: 2,3,4,5-Tetrahydrodipicolinate + NADP+ + H2O <=> (2S,4S)-4-Hydroxy-2,3,4,5-tetrahydrodipicolinate + NADPH + H+ (R04199, EC 1.17.1.8). Catalysed by 4-hydroxy-tetrahydrodipicolinate reductase: BsLM_2192.
5. 2,3,4,5-Tetrahydrodipicolinate <=> LL-2,6-Diaminoheptanedioate. Reaction R07613. No gene is listed for this step.
6. LL-2,6-Diaminoheptanedioate <=> meso-2,6-Diaminoheptanedioate (R02735, EC 5.1.1.7). Catalysed by diaminopimelate epimerase: BsLM_3212.
7. meso-2,6-Diaminoheptanedioate <=> L-Lysine. meso-2,6-Diaminoheptanedioate <=> L-Lysine + CO2 (R00451, EC 4.1.1.20). Catalysed by diaminopimelate decarboxylase: BsLM_2287.

Tryptophan biosynthesis, chorismate => tryptophan (module M00023, partly present)
1. Chorismate <=> Anthranilate. Chorismate + Ammonia <=> Anthranilate + Pyruvate + H2O (R00985, EC 4.1.3.27). Catalysed by anthranilate synthase component I: BsLM_2211. Alternatively: Chorismate + L-Glutamine <=> Anthranilate + Pyruvate + L-Glutamate (R00986, EC 4.1.3.27). Catalysed by anthranilate synthase component I: BsLM_2211.
2. Anthranilate <=> N-(5-Phospho-D-ribosyl)anthranilate. N-(5-Phospho-D-ribosyl)anthranilate + Diphosphate <=> Anthranilate + 5-Phospho-alpha-D-ribose 1-diphosphate (R01073, EC 2.4.2.18). Catalysed by anthranilate phosphoribosyltransferase: BsLM_2210.
3. N-(5-Phospho-D-ribosyl)anthranilate <=> 1-(2-Carboxyphenylamino)-1-deoxy-D-ribulose 5-phosphate (R03509, EC 5.3.1.24). Catalysed by phosphoribosylanthranilate isomerase: BsLM_2208.
4. 1-(2-Carboxyphenylamino)-1-deoxy-D-ribulose 5-phosphate <=> Indoleglycerol phosphate. 1-(2-Carboxyphenylamino)-1-deoxy-D-ribulose 5-phosphate <=> Indoleglycerol phosphate + CO2 + H2O (R03508, EC 4.1.1.48). Catalysed by indole-3-glycerol phosphate synthase: BsLM_2209.
5. Indoleglycerol phosphate <=> L-Tryptophan. L-Serine + Indoleglycerol phosphate <=> L-Tryptophan + D-Glyceraldehyde 3-phosphate + H2O (R02722, EC 4.2.1.20). Catalysed by tryptophan synthase alpha chain: BsLM_2206; tryptophan synthase beta chain: BsLM_2207.

Ornithine-ammonia cycle (module M00978, partly present)
1. Ammonia <=> L-Glutamine. ATP + L-Glutamate + Ammonia <=> ADP + Orthophosphate + L-Glutamine (R00253, EC 6.3.1.2). Catalysed by glutamine synthetase: BsLM_1846.
2. L-Glutamine <=> Carbamoyl phosphate. 2 ATP + L-Glutamine + HCO3- + H2O <=> 2 ADP + Orthophosphate + L-Glutamate + Carbamoyl phosphate (R00575, EC 6.3.5.5). Catalysed by carbamoyl-phosphate synthase large subunit: BsLM_1174, BsLM_1650; carbamoyl-phosphate synthase small subunit: BsLM_1173, BsLM_1649.
3. Carbamoyl phosphate <=> L-Citrulline. Carbamoyl phosphate + L-Ornithine <=> Orthophosphate + L-Citrulline (R01398, EC 2.1.3.3). Catalysed by ornithine carbamoyltransferase: BsLM_1175.
4. L-Citrulline <=> N-(L-Arginino)succinate. ATP + L-Citrulline + L-Aspartate <=> AMP + Diphosphate + N-(L-Arginino)succinate (R01954, EC 6.3.4.5). Catalysed by argininosuccinate synthase: BsLM_2928.
5. N-(L-Arginino)succinate <=> L-Arginine. N-(L-Arginino)succinate <=> Fumarate + L-Arginine (R01086, EC 4.3.2.1). Catalysed by argininosuccinate lyase: BsLM_2927.
6. L-Arginine <=> CO2 + Ammonia. Reaction R13308. No gene is listed for this step.

Glyoxylate cycle (module M00012, partly present)
1. Acetyl-CoA + Oxaloacetate <=> Citrate. Citrate + CoA <=> Acetyl-CoA + H2O + Oxaloacetate (R00351, EC 2.3.3.1, 2.3.3.5). Catalysed by citrate synthase: BsLM_0984, BsLM_2368, BsLM_2894.
2. Citrate <=> cis-Aconitate. Citrate <=> cis-Aconitate + H2O (R01325, EC 4.2.1.3). Catalysed by aconitate hydratase: BsLM_1907.
3. cis-Aconitate <=> Isocitrate. Isocitrate <=> cis-Aconitate + H2O (R01900, EC 4.2.1.3). Catalysed by aconitate hydratase: BsLM_1907.
4. Isocitrate <=> Glyoxylate. Reaction R00479. No gene is listed for this step.
5. Acetyl-CoA + Glyoxylate => (S)-Malate. Reaction R00472 or R00473 then R10612. No gene is listed for this step.
6. (S)-Malate <=> Oxaloacetate. (S)-Malate + NAD+ <=> Oxaloacetate + NADH + H+ (R00342, EC 1.1.1.37). Catalysed by malate dehydrogenase: BsLM_2892.

Phenylalanine biosynthesis, chorismate => phenylpyruvate => phenylalanine (module M00024, partly present)
1. Chorismate <=> Prephenate (R01715, EC 5.4.99.5). Catalysed by chorismate mutase: BsLM_2212; chorismate mutase: BsLM_2766; 3-deoxy-7-phosphoheptulonate synthase / chorismate mutase: BsLM_2961.
2. Prephenate <=> Phenylpyruvate. Prephenate <=> Phenylpyruvate + H2O + CO2 (R01373, EC 4.2.1.51). Catalysed by prephenate dehydratase: BsLM_2765.
3. Phenylpyruvate <=> L-Phenylalanine. L-Phenylalanine + 2-Oxoglutarate <=> Phenylpyruvate + L-Glutamate (R00694, EC 2.6.1.1, 2.6.1.9). Catalysed by aspartate aminotransferase: BsLM_2180; histidinol-phosphate aminotransferase: BsLM_2205; aspartate aminotransferase: BsLM_0997.

Trehalose biosynthesis, D-glucose-1P => trehalose (module M00565, partly present)
1. D-Glucose 1-phosphate <=> ADP-glucose. ATP + D-Glucose 1-phosphate <=> Diphosphate + ADP-glucose (R00948, EC 2.7.7.27). Catalysed by glucose-1-phosphate adenylyltransferase: BsLM_3082, BsLM_3083.
2. ADP-glucose <=> Amylose. ADP-glucose + Amylose <=> ADP + Amylose (R02421, EC 2.4.1.21). Catalysed by starch synthase: BsLM_3081.
3. Amylose <=> Starch (R02110, EC 2.4.1.18). Catalysed by 1,4-alpha-glucan branching enzyme: BsLM_3084.
4. Starch <=> Maltodextrin. Reaction R11261. No gene is listed for this step.
5. Maltodextrin <=> 1-alpha-D-[(1->4)-alpha-D-Glucosyl](n-1)-alpha-D-glucopyranoside. Reaction R01824. No gene is listed for this step.
6. 1-alpha-D-[(1->4)-alpha-D-Glucosyl](n-1)-alpha-D-glucopyranoside <=> alpha,alpha-Trehalose. Reaction R11256. No gene is listed for this step.

Further reactions
  3-Oxo-OPC8-CoA <=> OPC6-CoA. OPC6-CoA + Acetyl-CoA <=> CoA + 3-Oxo-OPC8-CoA (R07891, EC 2.3.1.16). Catalysed by acetyl-CoA acyltransferase: BsLM_3284.
  3-Oxo-OPC6-CoA <=> OPC4-CoA. OPC4-CoA + Acetyl-CoA <=> CoA + 3-Oxo-OPC6-CoA (R07895, EC 2.3.1.16). Catalysed by acetyl-CoA acyltransferase: BsLM_3284.
  3-Oxo-OPC4-CoA <=> (+)-7-Isojasmonic acid CoA. (+)-7-Isojasmonic acid CoA + Acetyl-CoA <=> CoA + 3-Oxo-OPC4-CoA (R07899, EC 2.3.1.16). Catalysed by acetyl-CoA acyltransferase: BsLM_3284.
  Geranylgeranyl diphosphate <=> Prephytoene diphosphate. 2 Geranylgeranyl diphosphate <=> Diphosphate + Prephytoene diphosphate (R02065, EC 2.5.1.32). Catalysed by 15-cis-phytoene synthase: BsLM_1125.
  Prephytoene diphosphate <=> 15-cis-Phytoene. Prephytoene diphosphate <=> Diphosphate + 15-cis-Phytoene (R04218, EC 2.5.1.32). Catalysed by 15-cis-phytoene synthase: BsLM_1125.
  Acetyl-CoA <=> Acetoacetyl-CoA. 2 Acetyl-CoA <=> CoA + Acetoacetyl-CoA (R00238, EC 2.3.1.16, 2.3.1.9). Catalysed by acetyl-CoA C-acetyltransferase: BsLM_1078, BsLM_2371; acetyl-CoA acyltransferase: BsLM_3284.
  trans-Anhydromevalonate 5-phosphate <=> Isopentenyl phosphate. trans-Anhydromevalonate 5-phosphate <=> Isopentenyl phosphate + CO2 (R12895, EC 4.1.1.126). Catalysed by flavin prenyltransferase: BsLM_0379.
  Glycolate + Oxygen <=> Glyoxylate + Hydrogen peroxide (R00475, EC 1.1.3.15). Catalysed by glycolate dehydrogenase FAD-linked subunit: BsLM_2848; glycolate dehydrogenase iron-sulfur subunit: BsLM_2849.
  Hydrogen peroxide <=> Oxygen. 2 Hydrogen peroxide <=> Oxygen + 2 H2O (R00009, EC 1.11.1.6). Catalysed by catalase: BsLM_0919, BsLM_3902, BsLM_3946.
  Glycine <=> L-Serine. 5,10-Methylenetetrahydrofolate + Glycine + H2O <=> Tetrahydrofolate + L-Serine (R00945, EC 2.1.2.1). Catalysed by glycine hydroxymethyltransferase: BsLM_3717.
  Hydroxypyruvate <=> D-Glycerate. D-Glycerate + NAD+ <=> Hydroxypyruvate + NADH + H+ (R01388, EC 1.1.1.81). Catalysed by glyoxylate/hydroxypyruvate/2-ketogluconate reductase: BsLM_3474.
  Hydroxypyruvate <=> D-Glycerate. D-Glycerate + NADP+ <=> Hydroxypyruvate + NADPH + H+ (R01392, EC 1.1.1.79, 1.1.1.81). Catalysed by glyoxylate/hydroxypyruvate/2-ketogluconate reductase: BsLM_3474.
  Glycine <=> Ammonia. Glycine + Tetrahydrofolate + NAD+ <=> 5,10-Methylenetetrahydrofolate + Ammonia + CO2 + NADH + H+ (R01221, EC 1.4.1.27). Catalysed by glycine cleavage system P protein (glycine dehydrogenase) subunit 1: BsLM_2412; glycine cleavage system P protein (glycine dehydrogenase) subunit 2: BsLM_2411; dihydrolipoyl dehydrogenase: BsLM_0845, BsLM_1555, BsLM_2360; glycine cleavage system T protein (aminomethyltransferase): BsLM_2413; glycine cleavage system H protein: BsLM_3281.
  4-Hydroxy-3-polyprenylbenzoate <=> 2-Polyprenylphenol. 2-Polyprenylphenol + CO2 <=> 4-Hydroxy-3-polyprenylbenzoate (R04985, EC 4.1.1.98). Catalysed by flavin prenyltransferase: BsLM_0379.
  2-Methoxy-6-all-trans-polyprenyl-1,4-benzoquinol <=> 5-Methoxy-2-methyl-3-(all-trans-polyprenyl)benzene-1,4-diol. S-Adenosyl-L-methionine + 2-Methoxy-6-all-trans-polyprenyl-1,4-benzoquinol <=> S-Adenosyl-L-homocysteine + 5-Methoxy-2-methyl-3-(all-trans-polyprenyl)benzene-1,4-diol (R09737, EC 2.1.1.201). Catalysed by demethylmenaquinone methyltransferase / 2-methoxy-6-polyprenyl-1,4-benzoquinol methylase: BsLM_2219.
  D-Fructose 6-phosphate <=> D-Mannose 6-phosphate. D-Mannose 6-phosphate <=> D-Fructose 6-phosphate (R00772, EC 5.3.1.8). Catalysed by mannose-6-phosphate isomerase: phosphohexomutase (BsLM_0613), BsLM_1261, phosphohexomutase (BsLM_3595).
  Anthraniloyl-CoA <=> 2-Methylquinolin-4-ol. Anthraniloyl-CoA + 2 Malonyl-CoA <=> 2-Methylquinolin-4-ol + 3 CO2 + 3 CoA (R12049, EC 2.3.1.-). Catalysed by acyl carrier protein: BsLM_1689.
  Indoleglycerol phosphate <=> Indole. Indoleglycerol phosphate <=> Indole + D-Glyceraldehyde 3-phosphate (R02340, EC 4.2.1.20). Catalysed by tryptophan synthase alpha chain: BsLM_2206; tryptophan synthase beta chain: BsLM_2207.
  L-Methionine <=> S-Adenosyl-L-methionine. Orthophosphate + Diphosphate + S-Adenosyl-L-methionine <=> ATP + L-Methionine + H2O (R00177, EC 2.5.1.6). Catalysed by S-adenosylmethionine synthetase: BsLM_3041.
  L-4-Hydroxyphenylglycine + L-Arginine + L-Serine <=> Nocardicin G. 5 ATP + 3 L-4-Hydroxyphenylglycine + L-Arginine + L-Serine + H2O <=> 5 AMP + 5 Diphosphate + Nocardicin G + L-4-Hydroxyphenylglycyl-L-arginine (R10880). Catalysed by MbtH protein: BsLM_3190.
  Fe-coproporphyrin III <=> Heme. Fe-coproporphyrin III + 2 Hydrogen peroxide <=> Heme + 2 CO2 + 4 H2O (R11522, EC 1.3.98.5). Catalysed by hydrogen peroxide-dependent heme synthase: BsLM_3797.
  L-Arogenate <=> L-Phenylalanine. L-Arogenate <=> L-Phenylalanine + H2O + CO2 (R00691, EC 4.2.1.51). Catalysed by prephenate dehydratase: BsLM_2765.
  trans,trans-Farnesyl diphosphate <=> di-trans,poly-cis-Undecaprenyl diphosphate. trans,trans-Farnesyl diphosphate + 8 Isopentenyl diphosphate <=> di-trans,poly-cis-Undecaprenyl diphosphate + 8 Diphosphate (R06447, EC 2.5.1.31). Catalysed by undecaprenyl diphosphate synthase: BsLM_1751.
  trans,trans-Farnesyl diphosphate <=> all-trans-Heptaprenyl diphosphate. trans,trans-Farnesyl diphosphate + 4 Isopentenyl diphosphate <=> all-trans-Heptaprenyl diphosphate + 4 Diphosphate (R09247, EC 2.5.1.30). Catalysed by heptaprenyl diphosphate synthase component 1: BsLM_2220; heptaprenyl diphosphate synthase component 2: BsLM_2218.
  Acyl-carrier protein + Malonyl-CoA <=> Malonyl-[acyl-carrier protein]. Malonyl-CoA + Acyl-carrier protein <=> CoA + Malonyl-[acyl-carrier protein] (R01626, EC 2.3.1.39). Catalysed by [acyl-carrier-protein] S-malonyltransferase: BsLM_1687.
  Acetyl-CoA <=> Malonyl-CoA. ATP + Acetyl-CoA + HCO3- <=> ADP + Orthophosphate + Malonyl-CoA (R00742, EC 6.4.1.2). Catalysed by acetyl-CoA carboxylase, biotin carboxylase subunit: BsLM_1935, BsLM_2390; acetyl-CoA carboxylase carboxyl transferase subunit alpha: BsLM_2900; acetyl-CoA carboxylase carboxyl transferase subunit beta: BsLM_2901; acetyl-CoA carboxylase biotin carboxyl carrier protein: BsLM_1934, BsLM_2391.
  Acetaldehyde <=> Acetate. Acetaldehyde + NAD+ + H2O <=> Acetate + NADH + H+ (R00710, EC 1.2.1.3). Catalysed by aldehyde dehydrogenase (NAD+): BsLM_2053, BsLM_3830, BsLM_3922, BsLM_4030.
  Acetate <=> Acetyl-CoA. ATP + Acetate + CoA <=> AMP + Diphosphate + Acetyl-CoA (R00235, EC 6.2.1.1). Catalysed by acetyl-CoA synthetase: BsLM_2940, BsLM_2954.
  Propanoyl-CoA + Acetyl-CoA <=> 2-Methylacetoacetyl-CoA. Propanoyl-CoA + Acetyl-CoA <=> CoA + 2-Methylacetoacetyl-CoA (R00927, EC 2.3.1.16). Catalysed by acetyl-CoA acyltransferase: BsLM_3284.
  Malonyl-CoA <=> Dodecanoyl-[acyl-carrier protein]. Malonyl-CoA + Acetyl-CoA <=> Dodecanoyl-[acyl-carrier protein] (R11671). Catalysed by 3-oxoacyl-[acyl-carrier protein] reductase: BsLM_1257, BsLM_1688, BsLM_1784, BsLM_2925, BsLM_3293, BsLM_3369; enoyl-[acyl-carrier protein] reductase I: BsLM_1226; [acyl-carrier-protein] S-malonyltransferase: BsLM_1687.
  L-Aspartate <=> Oxaloacetate. L-Aspartate + 2-Oxoglutarate <=> Oxaloacetate + L-Glutamate (R00355, EC 2.6.1.1). Catalysed by aspartate aminotransferase: BsLM_2180; aspartate aminotransferase: BsLM_0997.
  Oxaloacetate <=> Phosphoenolpyruvate. ATP + Oxaloacetate <=> ADP + Phosphoenolpyruvate + CO2 (R00341, EC 4.1.1.49). Catalysed by phosphoenolpyruvate carboxykinase (ATP): BsLM_3042.
  Glycerone phosphate <=> sn-Glycerol 1-phosphate. sn-Glycerol 1-phosphate + NAD+ <=> Glycerone phosphate + NADH + H+ (R05679, EC 1.1.1.261). Catalysed by glycerol-1-phosphate dehydrogenase [NAD(P)+]: BsLM_2856.
  sn-Glycerol 1-phosphate <=> Heptaprenylglyceryl phosphate. sn-Glycerol 1-phosphate + all-trans-Heptaprenyl diphosphate <=> Heptaprenylglyceryl phosphate + Diphosphate (R12699, EC 2.5.1.-). Catalysed by heptaprenylglyceryl phosphate synthase: BsLM_0692.
  Heptaprenylglycerol <=> Diacetylheptaprenylglycerol. Heptaprenylglycerol + 2 Acetyl-CoA <=> Diacetylheptaprenylglycerol + 2 CoA (R12701, EC 2.3.1.-). Catalysed by heptaprenylglycerol acetyltransferase: BsLM_3503.
  Glycerone phosphate <=> sn-Glycerol 1-phosphate. sn-Glycerol 1-phosphate + NADP+ <=> Glycerone phosphate + NADPH + H+ (R05680, EC 1.1.1.261). Catalysed by glycerol-1-phosphate dehydrogenase [NAD(P)+]: BsLM_2856.
  Pyruvate <=> Phosphoenolpyruvate. ATP + Pyruvate <=> ADP + Phosphoenolpyruvate (R00200, EC 2.7.1.40). Catalysed by pyruvate kinase: BsLM_2898.
  Pyruvate <=> Acetyl-CoA. Pyruvate + CoA + NAD+ <=> Acetyl-CoA + CO2 + NADH + H+ (R00209, EC 1.2.1.104). Catalysed by pyruvate dehydrogenase E1 component subunit alpha: BsLM_1551; pyruvate dehydrogenase E1 component subunit beta: BsLM_1552, BsLM_1553; dihydrolipoyl dehydrogenase: BsLM_0845, BsLM_1555, BsLM_2360; pyruvate dehydrogenase E2 component (dihydrolipoyllysine-residue acetyltransferase): BsLM_0844, BsLM_1554.
  4-Coumarate <=> 4-Hydroxystyrene. 4-Coumarate <=> 4-Hydroxystyrene + CO2 (R02952, EC 4.1.1.102). Catalysed by flavin prenyltransferase: BsLM_0379.
  Dopamine <=> 3,4-Dihydroxyphenylacetaldehyde. Dopamine + H2O + Oxygen <=> 3,4-Dihydroxyphenylacetaldehyde + Ammonia + Hydrogen peroxide (R04300, EC 1.4.3.4). Catalysed by monoamine oxidase: BsLM_2020.
  L-Tyrosine <=> 3-(4-Hydroxyphenyl)pyruvate. L-Tyrosine + H2O + Oxygen <=> 3-(4-Hydroxyphenyl)pyruvate + Ammonia + Hydrogen peroxide (R00729, EC 1.4.3.2). Catalysed by L-amino-acid oxidase: BsLM_2020.
  L-Tyrosine <=> 3-(4-Hydroxyphenyl)pyruvate. L-Tyrosine + 2-Oxoglutarate <=> 3-(4-Hydroxyphenyl)pyruvate + L-Glutamate (R00734, EC 2.6.1.1, 2.6.1.9). Catalysed by aspartate aminotransferase: BsLM_2180; histidinol-phosphate aminotransferase: BsLM_2205; aspartate aminotransferase: BsLM_0997.
  Dimethylallyl diphosphate <=> tRNA containing 6-isopentenyladenosine. Dimethylallyl diphosphate + tRNA adenine <=> Diphosphate + tRNA containing 6-isopentenyladenosine (R01122, EC 2.5.1.75). Catalysed by tRNA dimethylallyltransferase: BsLM_1832.
  Dimethylallyl diphosphate <=> 1-Hydroxy-2-methyl-2-butenyl 4-diphosphate. Dimethylallyl diphosphate + 2 Oxidized ferredoxin + H2O <=> 1-Hydroxy-2-methyl-2-butenyl 4-diphosphate + 2 Reduced ferredoxin + 2 H+ (R08210, EC 1.17.7.4). Catalysed by 4-hydroxy-3-methylbut-2-en-1-yl diphosphate reductase: BsLM_2473.
  Menaquinone <=> Menaquinol. Menaquinone + H+ + NADH <=> Menaquinol + NAD+ (R02964, EC 1.6.5.2). Catalysed by NAD(P)H dehydrogenase (quinone): BsLM_0940.
  Isochorismate <=> (2S,3S)-2,3-Dihydro-2,3-dihydroxybenzoate. Isochorismate + H2O <=> (2S,3S)-2,3-Dihydro-2,3-dihydroxybenzoate + Pyruvate (R03037, EC 3.3.2.1). Catalysed by bifunctional isochorismate lyase / aryl carrier protein: BsLM_3192.
  (2S,3S)-2,3-Dihydro-2,3-dihydroxybenzoate <=> 2,3-Dihydroxybenzoate. (2S,3S)-2,3-Dihydro-2,3-dihydroxybenzoate + NAD+ <=> 2,3-Dihydroxybenzoate + NADH + H+ (R01505, EC 1.3.1.28). Catalysed by 2,3-dihydro-2,3-dihydroxybenzoate dehydrogenase: BsLM_3195.
  2,3-Dihydroxybenzoate <=> Enterochelin. 6 ATP + 3 2,3-Dihydroxybenzoate + 3 L-Serine <=> Enterochelin + 6 AMP + 6 Diphosphate (R07644, EC 6.3.2.14). Catalysed by bifunctional isochorismate lyase / aryl carrier protein: BsLM_3192; 2,3-dihydroxybenzoate---[aryl-carrier protein] ligase: BsLM_3193.
  Phylloquinol <=> Phylloquinone. Phylloquinone + NADH + H+ <=> Phylloquinol + NAD+ (R03816, EC 1.6.5.2). Catalysed by NAD(P)H dehydrogenase (quinone): BsLM_0940.
  (S)-2-Acetolactate <=> (R)-Acetoin. (S)-2-Acetolactate <=> (R)-Acetoin + CO2 (R02948, EC 4.1.1.5). Catalysed by acetolactate decarboxylase: BsLM_3617.
  L-Valine <=> 3-Methyl-2-oxobutanoic acid. L-Valine + H2O + NAD+ <=> 3-Methyl-2-oxobutanoic acid + Ammonia + NADH + H+ (R01434, EC 1.4.1.9). Catalysed by leucine dehydrogenase: BsLM_2362.
  L-Isoleucine <=> (S)-3-Methyl-2-oxopentanoic acid. L-Isoleucine + NAD+ + H2O <=> (S)-3-Methyl-2-oxopentanoic acid + Ammonia + NADH + H+ (R02196, EC 1.4.1.9). Catalysed by leucine dehydrogenase: BsLM_2362.
  2-Oxoglutarate <=> Succinyl-CoA. 2-Oxoglutarate + CoA + NAD+ <=> Succinyl-CoA + CO2 + NADH + H+ (R08549, EC 1.2.1.105). Catalysed by 2-oxoglutarate dehydrogenase E1 component: BsLM_2059; dihydrolipoyl dehydrogenase: BsLM_0845, BsLM_1555, BsLM_2360; 2-oxoglutarate dehydrogenase E2 component (dihydrolipoamide succinyltransferase): BsLM_2058.
  L-Glutamate <=> 2-Oxoglutarate. 2 L-Glutamate + NADP+ <=> L-Glutamine + 2-Oxoglutarate + NADPH + H+ (R00114, EC 1.4.1.13). Catalysed by glutamate synthase (NADPH) large chain: BsLM_1957; glutamate synthase (NADPH) small chain: BsLM_1956.
  L-Glutamate <=> L-Glutamyl 5-phosphate. ATP + L-Glutamate <=> ADP + L-Glutamyl 5-phosphate (R00239, EC 2.7.2.11). Catalysed by glutamate 5-kinase: BsLM_1386, BsLM_1959.
  L-Glutamate <=> N-Acetyl-L-glutamate. Acetyl-CoA + L-Glutamate <=> CoA + N-Acetyl-L-glutamate (R00259, EC 2.3.1.1). Catalysed by glutamate N-acetyltransferase / amino-acid N-acetyltransferase: BsLM_1170; N-acetylglutamate synthase: BsLM_2024.
  N-Acetyl-L-glutamate <=> N-Acetyl-L-glutamate 5-phosphate. ATP + N-Acetyl-L-glutamate <=> ADP + N-Acetyl-L-glutamate 5-phosphate (R02649, EC 2.7.2.8). Catalysed by acetylglutamate kinase: BsLM_1171.
  Uroporphyrinogen I <=> Coproporphyrinogen I. Uroporphyrinogen I <=> Coproporphyrinogen I + 4 CO2 (R04972, EC 4.1.1.37). Catalysed by uroporphyrinogen decarboxylase: BsLM_1053.
  Coproporphyrinogen III <=> Coproporphyrin III. Coproporphyrinogen III + 3 Oxygen <=> Coproporphyrin III + 3 Hydrogen peroxide (R04178, EC 1.3.3.15). Catalysed by protoporphyrinogen/coproporphyrinogen III oxidase: BsLM_1056.
  Heme <=> Heme O. Heme + H2O + trans,trans-Farnesyl diphosphate <=> Heme O + Diphosphate (R07411, EC 2.5.1.141). Catalysed by heme o synthase: BsLM_1268, BsLM_1584.
  Heme O <=> Heme A. Heme O + H2O + 2 Acceptor <=> Heme A + 2 Reduced acceptor (R07412, EC 1.17.99.9). Catalysed by heme a synthase: BsLM_1583.
  Heme <=> 5-Oxo-delta-bilirubin. Heme + 5 Reduced acceptor + 4 Oxygen <=> 5-Oxo-delta-bilirubin + Fe2+ + Formaldehyde + 5 Acceptor + 4 H2O (R10468, EC 1.14.99.48). Catalysed by heme oxygenase (staphylobilin-producing): BsLM_0754.
  3-Phospho-D-glycerate <=> 3-Phospho-D-glyceroyl phosphate. ATP + 3-Phospho-D-glycerate <=> ADP + 3-Phospho-D-glyceroyl phosphate (R01512, EC 2.7.2.3). Catalysed by phosphoglycerate kinase: BsLM_3398.
  3-Phospho-D-glycerate <=> 3-Phosphonooxypyruvate. 3-Phospho-D-glycerate + NAD+ <=> 3-Phosphonooxypyruvate + NADH + H+ (R01513, EC 1.1.1.95). Catalysed by D-3-phosphoglycerate dehydrogenase / 2-oxoglutarate reductase: BsLM_1974, BsLM_2253.
  L-Serine <=> Pyruvate. L-Serine <=> Pyruvate + Ammonia (R00220, EC 4.3.1.17, 4.3.1.19). Catalysed by L-serine dehydratase: BsLM_1682, BsLM_1683; threonine dehydratase: BsLM_2119.
  L-Serine <=> O-Phospho-L-serine. O-Phospho-L-serine + H2O <=> L-Serine + Orthophosphate (R00582, EC 3.1.3.3). Catalysed by phosphoserine phosphatase: BsLM_2873.
  O-Phospho-L-serine <=> 3-Phosphonooxypyruvate. O-Phospho-L-serine + 2-Oxoglutarate <=> 3-Phosphonooxypyruvate + L-Glutamate (R04173, EC 2.6.1.52). Catalysed by phosphoserine aminotransferase: BsLM_1043.
  L-Cystathionine <=> L-Cysteine. L-Cystathionine + H2O <=> L-Cysteine + Ammonia + 2-Oxobutanoate (R01001, EC 4.4.1.1). Catalysed by cystathionine gamma-lyase / homocysteine desulfhydrase: BsLM_2694.
  L-Cystathionine <=> L-Homocysteine. L-Cystathionine + H2O <=> L-Homocysteine + Ammonia + Pyruvate (R01286, EC 4.4.1.13). Catalysed by cysteine-S-conjugate beta-lyase: BsLM_1245; cysteine-S-conjugate beta-lyase: BsLM_3138.
  L-Homocysteine <=> L-Methionine. 5-Methyltetrahydrofolate + L-Homocysteine <=> Tetrahydrofolate + L-Methionine (R00946, EC 2.1.1.13). Catalysed by methionine synthase / methylenetetrahydrofolate reductase (NADH): BsLM_1146.
  2-(2'-Methylthio)ethylmalic acid <=> 3-(2'-Methylthio)ethylmalic acid (R08620, EC 4.2.1.170). Catalysed by 3-isopropylmalate/(R)-2-methylmalate dehydratase large subunit: BsLM_2804.
  2-Oxo-5-methylthiopentanoic acid <=> Homomethionine. 2-Oxo-5-methylthiopentanoic acid + L-Amino acid <=> Homomethionine + 2-Oxo acid (R08622, EC 2.6.1.-). Catalysed by branched-chain amino acid aminotransferase: BsLM_0244, BsLM_3894.
  L-Homocysteine <=> L-Methionine. 5-Methyltetrahydropteroyltri-L-glutamate + L-Homocysteine <=> Tetrahydropteroyltri-L-glutamate + L-Methionine (R04405, EC 2.1.1.14). Catalysed by 5-methyltetrahydropteroyltriglutamate--homocysteine methyltransferase: BsLM_1393.
  L-Homocysteine <=> L-Methionine. S-Methyl-L-methionine + L-Homocysteine <=> 2 L-Methionine (R11063, EC 2.1.1.10). Catalysed by homocysteine S-methyltransferase: BsLM_0246.
  D-Glycerate <=> 2-Phospho-D-glycerate. D-Glycerate + ATP <=> 2-Phospho-D-glycerate + ADP (R08572, EC 2.7.1.165). Catalysed by glycerate 2-kinase: BsLM_4049.
  2-Phospho-D-glycerate <=> Phosphoenolpyruvate. 2-Phospho-D-glycerate <=> Phosphoenolpyruvate + H2O (R00658, EC 4.2.1.11). Catalysed by enolase 1/2/3: BsLM_3395.
  2-Phospho-D-glycerate <=> 3-Phospho-D-glycerate (R01518, EC 5.4.2.12). Catalysed by 2,3-bisphosphoglycerate-independent phosphoglycerate mutase: BsLM_3396.
  Ammonia <=> L-Glutamine. L-Glutamine + H2O <=> L-Glutamate + Ammonia (R00256, EC 3.5.1.2, 6.3.5.5). Catalysed by glutaminase: BsLM_0249, BsLM_1578; carbamoyl-phosphate synthase large subunit: BsLM_1174, BsLM_1650; carbamoyl-phosphate synthase small subunit: BsLM_1173, BsLM_1649; phosphoribosylformylglycinamidine synthase subunit PurQ / glutaminase: BsLM_0678.
  L-Proline <=> (S)-1-Pyrroline-5-carboxylate. L-Proline + NAD+ <=> (S)-1-Pyrroline-5-carboxylate + NADH + H+ (R01248, EC 1.5.1.2). Catalysed by pyrroline-5-carboxylate reductase: BsLM_1364, BsLM_1960, BsLM_2333.
  L-Proline <=> (S)-1-Pyrroline-5-carboxylate. L-Proline + NADP+ <=> (S)-1-Pyrroline-5-carboxylate + NADPH + H+ (R01251, EC 1.5.1.2). Catalysed by pyrroline-5-carboxylate reductase: BsLM_1364, BsLM_1960, BsLM_2333.
  L-Proline <=> (S)-1-Pyrroline-5-carboxylate. L-Proline + Quinone <=> (S)-1-Pyrroline-5-carboxylate + Hydroquinone (R01253, EC 1.5.5.2). Catalysed by proline dehydrogenase: BsLM_0333, BsLM_3287.
  ATP + Glycerol <=> ADP + sn-Glycerol 3-phosphate (R00847, EC 2.7.1.30). Catalysed by glycerol kinase: BsLM_0968.
  Links D-Glyceraldehyde and D-Glycerate. D-Glyceraldehyde + NAD+ + H2O <=> D-Glycerate + NADH + H+ (R01752, EC 1.2.1.3). Catalysed by aldehyde dehydrogenase (NAD+): BsLM_2053, BsLM_3830, BsLM_3922, BsLM_4030.
  Links Triacylglycerol and 1,2-Diacyl-sn-glycerol. Triacylglycerol + H2O <=> 1,2-Diacyl-sn-glycerol + Fatty acid (R02250, EC 3.1.1.3). Catalysed by triacylglycerol lipase: BsLM_0281, BsLM_0871.
  CDP-diacylglycerol <=> Phosphatidylserine. CDP-diacylglycerol + L-Serine <=> CMP + Phosphatidylserine (R01800, EC 2.7.8.8). Catalysed by CDP-diacylglycerol---serine O-phosphatidyltransferase: BsLM_0232.
  Phosphatidylserine <=> Phosphatidylethanolamine. Phosphatidylserine <=> Phosphatidylethanolamine + CO2 (R02055, EC 4.1.1.65). Catalysed by phosphatidylserine decarboxylase: BsLM_0234.
  Phosphatidate <=> CDP-diacylglycerol. CTP + Phosphatidate <=> Diphosphate + CDP-diacylglycerol (R01799, EC 2.7.7.41). Catalysed by phosphatidate cytidylyltransferase: BsLM_1752.
  Phosphatidate <=> 1-Acyl-sn-glycerol 3-phosphate. Phosphatidate + CoA <=> 1-Acyl-sn-glycerol 3-phosphate + Acyl-CoA (R02241, EC 2.3.1.51). Catalysed by 1-acyl-sn-glycerol-3-phosphate acyltransferase: BsLM_0994.
